A KEGG organism pathway
Organism: Streptococcus pyogenes HSC5 (serotype M14) (Prokaryotes > Bacteria > Bacilli > Streptococcus)
Genes are placed on KEGG's reference pathway by orthology. The organism may not use every step.
Only part of this genome's gene assignments is listed here.

Reaction sequence 1:
Step 1: Phosphoenolpyruvate + D-Erythrose 4-phosphate => 2-Dehydro-3-deoxy-D-arabino-heptonate 7-phosphate. Phosphoenolpyruvate + D-Erythrose 4-phosphate + H2O <=> 2-Dehydro-3-deoxy-D-arabino-heptonate 7-phosphate + Orthophosphate (R01826, EC 2.5.1.54). Catalysed by 3-deoxy-7-phosphoheptulonate synthase: L897_06455.
Step 2: 2-Dehydro-3-deoxy-D-arabino-heptonate 7-phosphate => 3-Dehydroquinate. 2-Dehydro-3-deoxy-D-arabino-heptonate 7-phosphate <=> 3-Dehydroquinate + Orthophosphate (R03083, EC 4.2.3.4). Catalysed by 3-dehydroquinate synthase: L897_06460.
Step 3: 3-Dehydroquinate => 3-Dehydroshikimate. 3-Dehydroquinate <=> 3-Dehydroshikimate + H2O (R03084, EC 4.2.1.10). Catalysed by 3-dehydroquinate dehydratase I: aroD (L897_03305).
Step 4: 3-Dehydroshikimate => Shikimate. Shikimate + NADP+ <=> 3-Dehydroshikimate + NADPH + H+ (R02413, EC 1.1.1.25). Catalysed by shikimate dehydrogenase: L897_02400.
Step 5: Shikimate => Shikimate 3-phosphate. ATP + Shikimate <=> ADP + Shikimate 3-phosphate (R02412, EC 2.7.1.71). Catalysed by shikimate kinase: L897_05490.
Step 6: Shikimate 3-phosphate => 5-O-(1-Carboxyvinyl)-3-phosphoshikimate. Phosphoenolpyruvate + Shikimate 3-phosphate <=> Orthophosphate + 5-O-(1-Carboxyvinyl)-3-phosphoshikimate (R03460, EC 2.5.1.19). Catalysed by 3-phosphoshikimate 1-carboxyvinyltransferase: L897_05495.
Step 7: 5-O-(1-Carboxyvinyl)-3-phosphoshikimate => Chorismate. 5-O-(1-Carboxyvinyl)-3-phosphoshikimate <=> Chorismate + Orthophosphate (R01714, EC 4.2.3.5). Catalysed by chorismate synthase: L897_03310.

Reaction sequence 2:
Step 1: Glycerone phosphate <=> D-Glyceraldehyde 3-phosphate. D-Glyceraldehyde 3-phosphate <=> Glycerone phosphate (R01015, EC 5.3.1.1). Catalysed by triosephosphate isomerase (TIM): L897_02745.
Step 2: D-Glyceraldehyde 3-phosphate <=> 3-Phospho-D-glyceroyl phosphate. D-Glyceraldehyde 3-phosphate + Orthophosphate + NAD+ <=> 3-Phospho-D-glyceroyl phosphate + NADH + H+ (R01061, EC 1.2.1.12). Catalysed by glyceraldehyde 3-phosphate dehydrogenase (phosphorylating): L897_01315.
Step 3: 3-Phospho-D-glyceroyl phosphate <=> 3-Phospho-D-glycerate. ATP + 3-Phospho-D-glycerate <=> ADP + 3-Phospho-D-glyceroyl phosphate (R01512, EC 2.7.2.3). Catalysed by phosphoglycerate kinase: L897_08005.
Step 4: 3-Phospho-D-glycerate <=> 2-Phospho-D-glycerate. 2-Phospho-D-glycerate <=> 3-Phospho-D-glycerate (R01518, EC 5.4.2.11). Catalysed by 2,3-bisphosphoglycerate-dependent phosphoglycerate mutase: L897_05785.
Step 5: 2-Phospho-D-glycerate <=> Phosphoenolpyruvate. 2-Phospho-D-glycerate <=> Phosphoenolpyruvate + H2O (R00658, EC 4.2.1.11). Catalysed by enolase 1/2/3: L897_02985.
Step 6: Phosphoenolpyruvate => Pyruvate. ATP + Pyruvate <=> ADP + Phosphoenolpyruvate (R00200, EC 2.7.1.40). Catalysed by pyruvate kinase: L897_04880.

Reaction sequence 3:
Step 1: D-Fructose 6-phosphate + D-Glyceraldehyde 3-phosphate <=> D-Erythrose 4-phosphate + D-Xylulose 5-phosphate (R01067, EC 2.2.1.1). Catalysed by transketolase: L897_06890.
Step 2: D-Erythrose 4-phosphate + D-Fructose 6-phosphate <=> Sedoheptulose 7-phosphate + D-Glyceraldehyde 3-phosphate. Sedoheptulose 7-phosphate + D-Glyceraldehyde 3-phosphate <=> D-Erythrose 4-phosphate + D-Fructose 6-phosphate (R08575, EC 2.2.1.2). Catalysed by transaldolase: L897_06895, L897_08330, L897_08680.
Step 3: Sedoheptulose 7-phosphate + D-Glyceraldehyde 3-phosphate <=> D-Ribose 5-phosphate + D-Xylulose 5-phosphate (R01641, EC 2.2.1.1). Catalysed by transketolase: L897_06890.
Step 4: D-Xylulose 5-phosphate <=> D-Ribulose 5-phosphate. D-Ribulose 5-phosphate <=> D-Xylulose 5-phosphate (R01529, EC 5.1.3.1). Catalysed by ribulose-phosphate 3-epimerase: L897_01270.
Step 5: D-Ribulose 5-phosphate <=> D-Ribose 5-phosphate. D-Ribose 5-phosphate <=> D-Ribulose 5-phosphate (R01056, EC 5.3.1.6). Catalysed by ribose 5-phosphate isomerase A: L897_03640.

Reaction sequence 4:
Step 1: L-Serine => O-Acetyl-L-serine. L-Serine + Acetyl-CoA <=> O-Acetyl-L-serine + CoA (R00586, EC 2.3.1.30). Catalysed by serine O-acetyltransferase: L897_08315.
Step 2: O-Acetyl-L-serine + Hydrogen sulfide => L-Cysteine. O-Acetyl-L-serine + Hydrogen sulfide <=> L-Cysteine + Acetate (R00897, EC 2.5.1.47). Catalysed by cysteine synthase: L897_06655.

Reaction sequence 5 (genes listed for only part of it):
Step 1: D-Ribulose 5-phosphate + Formaldehyde <=> D-arabino-Hex-3-ulose 6-phosphate. Reaction R05338.
Step 2: D-arabino-Hex-3-ulose 6-phosphate <=> D-Fructose 6-phosphate. Reaction R05339.
Step 3: D-Fructose 6-phosphate <=> D-Fructose 1,6-bisphosphate. ATP + D-Fructose 6-phosphate <=> ADP + D-Fructose 1,6-bisphosphate (R00756, EC 2.7.1.11). Catalysed by 6-phosphofructokinase 1: L897_04885.
Step 4: D-Fructose 1,6-bisphosphate <=> D-Glyceraldehyde 3-phosphate. D-Fructose 1,6-bisphosphate <=> Glycerone phosphate + D-Glyceraldehyde 3-phosphate (R01068, EC 4.1.2.13). Catalysed by fructose-bisphosphate aldolase, class II: L897_08035.

Reaction sequence 6 (genes listed for only part of it):
Step 1: L-Glutamate => L-Glutamyl 5-phosphate. ATP + L-Glutamate <=> ADP + L-Glutamyl 5-phosphate (R00239, EC 2.7.2.11). Catalysed by glutamate 5-kinase: L897_06870.
Step 2: L-Glutamyl 5-phosphate => L-Glutamate 5-semialdehyde. Reaction R03313.
Step 3: L-Glutamate 5-semialdehyde => (S)-1-Pyrroline-5-carboxylate. L-Glutamate 5-semialdehyde <=> (S)-1-Pyrroline-5-carboxylate + H2O (R03314). Non-enzymatic.
Step 4: (S)-1-Pyrroline-5-carboxylate => L-Proline. L-Proline + NADP+ <=> (S)-1-Pyrroline-5-carboxylate + NADPH + H+ (R01251, EC 1.5.1.2). Catalysed by pyrroline-5-carboxylate reductase: L897_00725.

Further reactions:
- 3-Methyl-2-oxobutanoic acid <=> L-Valine. L-Valine + 2-Oxoglutarate <=> 3-Methyl-2-oxobutanoic acid + L-Glutamate (R01214, EC 2.6.1.42). Catalysed by branched-chain amino acid aminotransferase: L897_03735.
- (S)-3-Methyl-2-oxopentanoic acid <=> L-Isoleucine. L-Isoleucine + 2-Oxoglutarate <=> (S)-3-Methyl-2-oxopentanoic acid + L-Glutamate (R02199, EC 2.6.1.42). Catalysed by branched-chain amino acid aminotransferase: L897_03735.
- L-Cystathionine => L-Homocysteine. L-Cystathionine + H2O <=> L-Homocysteine + Ammonia + Pyruvate (R01286, EC 4.4.1.13). Catalysed by cysteine-S-conjugate beta-lyase: L897_00970.
- S-Adenosyl-L-homocysteine => S-Ribosyl-L-homocysteine. S-Adenosyl-L-homocysteine + H2O <=> S-Ribosyl-L-homocysteine + Adenine (R00194, EC 3.2.2.9). Catalysed by adenosylhomocysteine nucleosidase: L897_01955.
- S-Ribosyl-L-homocysteine => L-Homocysteine. S-Ribosyl-L-homocysteine <=> (S)-4,5-Dihydroxypentane-2,3-dione + L-Homocysteine (R01291, EC 4.4.1.21). Catalysed by S-ribosylhomocysteine lyase: L897_06755.
- Chorismate => Anthranilate. Chorismate + Ammonia <=> Anthranilate + Pyruvate + H2O (R00985, EC 4.1.3.27). Catalysed by anthranilate synthase component II: L897_08495.
- Chorismate => Anthranilate. Chorismate + L-Glutamine <=> Anthranilate + Pyruvate + L-Glutamate (R00986, EC 4.1.3.27). Catalysed by anthranilate synthase component II: L897_08495.
- Carbamoyl phosphate + L-Ornithine => L-Citrulline. Carbamoyl phosphate + L-Ornithine <=> Orthophosphate + L-Citrulline (R01398, EC 2.1.3.3). Catalysed by ornithine carbamoyltransferase: L897_06345.
- Chorismate <=> Prephenate (R01715, EC 5.4.99.5). Catalysed by chorismate mutase: L897_02945.
- L-Aspartate => L-Asparagine. ATP + L-Aspartate + Ammonia <=> AMP + Diphosphate + L-Asparagine (R00483, EC 6.3.1.1). Catalysed by aspartate--ammonia ligase: L897_06325.
- L-Glutamate => L-Glutamine. ATP + L-Glutamate + Ammonia <=> ADP + Orthophosphate + L-Glutamine (R00253, EC 6.3.1.2). Catalysed by glutamine synthetase: L897_07990.
- Glycine <=> L-Serine. 5,10-Methylenetetrahydrofolate + Glycine + H2O <=> Tetrahydrofolate + L-Serine (R00945, EC 2.1.2.1). Catalysed by glycine hydroxymethyltransferase: glyA (L897_04330).
- 2-Oxoglutarate <=> L-Glutamate. L-Alanine + 2-Oxoglutarate <=> Pyruvate + L-Glutamate (R00258, EC 2.6.1.2). Catalysed by alanine-synthesizing transaminase: L897_07295.
- (S)-1-Pyrroline-5-carboxylate => L-Proline. L-Proline + NAD+ <=> (S)-1-Pyrroline-5-carboxylate + NADH + H+ (R01248, EC 1.5.1.2). Catalysed by pyrroline-5-carboxylate reductase: L897_00725.
- O-Phospho-L-serine => L-Cysteine. O-Phospho-L-serine + Hydrogen sulfide <=> L-Cysteine + Orthophosphate (R07274, EC 2.5.1.47). Catalysed by cysteine synthase: L897_06655.
- L-Leucine <=> 4-Methyl-2-oxopentanoate. L-Leucine + 2-Oxoglutarate <=> 4-Methyl-2-oxopentanoate + L-Glutamate (R01090, EC 2.6.1.42). Catalysed by branched-chain amino acid aminotransferase: L897_03735.

The pathway described above: Biosynthesis of amino acids - Streptococcus pyogenes HSC5 (serotype M14)
KEGG pathway spyh01230
Class: Pathway map

This map presents a modular architecture of the biosynthesis pathways of twenty amino acids, which may be viewed as consisting of the core part and its extensions. The core part is the KEGG module for conversion of three-carbon compounds from glyceraldehyde-3P to pyruvate, together with the pathways around serine and glycine. This KEGG module is the most conserved one in the KEGG MODULE database and is found in almost all the completely sequenced genomes. The extensions are the pathways containing the reaction modules RM001, RM033, RM032, and RM002 for biosynthesis of branched-chain amino acids (left) and basic amino acids (bottom), and the pathways for biosynthesis of histidine and aromatic amino acids (top right). It is interesting to note that the so-called essential amino acids that cannot be synthesized in human and other organisms generally appear in these extensions. Furthermore, the bottom extension of basic amino acids appears to be most divergent containing multiple pathways for lysine biosynthesis and multiple gene sets for arginine biosynthesis.

Modules complete in this genome:
- Cysteine biosynthesis, serine => cysteine (M00021)
- Shikimate pathway, phosphoenolpyruvate + erythrose-4P => chorismate (M00022)
- Glycolysis, core module involving three-carbon compounds (M00002)
- Pentose phosphate pathway, non-oxidative phase, fructose-6P => ribose-5P (M00007)
